One subsystem of 35703.153 (emmamglass/ProbioticsAndWomensHealth), a genome-scale metabolic model of Citrobacter amalonaticus: 16 reactions and 20 genes.
The model file names no subsystems; reactions are grouped by the subsystem or pathway that their identifiers have in BiGG, VMH, KEGG or MetaCyc, so a group may be only a fragment of its pathway.
Gene identifiers with a prefix, such as sen:SACE_4854, appear to be sequence matches in KEGG and can belong to other species.

1. N-Methylhistamine:Oxygen Oxidoreductase (Deaminating) (Copper-Containing), EC 1.4.3.4
   3-Methylhistamine + H2O + O2 => Methylimidazoleacetaldehyde + NH3 + H2O2  (cytosol)
   Genes: sen:SACE_4854

2. Phosphoribosyladenosine Triphosphate:Pyrophosphate Phosphoribosyltransferase, EC 2.4.2.17
   ATP + PRPP => Phosphoribosyl-ATP + PPi + H+  (cytosol)
   Genes: caf:AL524_11820

3. Phosphoribosyl-Atp Pyrophosphatase, EC 3.6.1.31
   H2O + Phosphoribosyl-ATP => Phosphoribosyl-AMP + PPi + 2 H+  (cytosol)
   Genes: vff:VITFI_CDS0187 or caf:AL524_11785

4. 1-(5-phospho-D-ribosyl)-AMP 1,6-hydrolase, EC 3.5.4.19
   H2O + Phosphoribosyl-AMP <=> phosphoribosylformiminoaicar-phosphate  (cytosol)
   Genes: vff:VITFI_CDS0187 or caf:AL524_11785

5. 1-(5-Phosphoribosyl)-5-[(5-Phosphoribosylamino)Methylideneamino]Imidazole-4-Carboxamide Ketol-Isomerase, EC 5.3.1.16
   phosphoribosylformiminoaicar-phosphate <=> phosphoribulosylformimino-AICAR-phosphate  (cytosol)
   Genes: caf:AL524_11795

6. GLUTAMIDOTRANS-RXN, EC 2.4.2.-, 4.1.3.-, 4.3.2.10
   phosphoribulosylformimino-AICAR-phosphate + L-Glutamine => D-erythro-imidazol-glycerol-phosphate + L-Glutamate + H+ + AICAR  (cytosol)
   Genes: caf:AL524_11800 or rsy:RSUY_05230 or bpo:BP951000_1876 or caf:AL524_11790

7. 5-Amino-2-oxopentanoate:2-oxoglutarate aminotransferase, EC 2.6.1.9
   imidazole acetol-phosphate + L-Glutamate <=> L-histidinol-phosphate + 2-Oxoglutarate  (cytosol)
   Genes: caf:AL524_11810

8. HISTIDPHOS-RXN, EC 3.1.3.15
   H2O + L-histidinol-phosphate => L-Histidinol + Phosphate  (cytosol)
   Genes: sku:Sulku_2192 or caf:AL524_11805

9. Histidinol dehydrogenase, EC 1.1.1.23
   NAD + L-Histidinol <=> NADH + H+ + L-Histidinal  (cytosol)
   Genes: caf:AL524_11815

10. Histidinal dehydrogenase, EC 1.1.1.23
   L-Histidinal + H2O + NAD <=> NADH + 2 H+ + L-Histidine  (cytosol)
   Genes: caf:AL524_11815

11. L-Histidine Ammonia-Lyase (Urocanate-Forming), EC 4.3.1.3
   L-Histidine => Urocanate + NH3  (cytosol)
   Genes: cof:FOZ74_06770 or caf:AL524_18730 or caf:AL524_03070

12. 4,5-Dihydro-4-oxo-5-imidazolepropanoate hydro-lyase, EC 4.2.1.49
   4-Imidazolone-5-propanoate <=> H2O + Urocanate  (cytosol)
   Genes: caf:AL524_18735

13. N-Formimino-L-glutamate formiminohydrolase, EC 3.5.3.8
   Formamide + L-Glutamate => N-Formimino-L-glutamate + H2O  (cytosol)
   Genes: caf:AL524_18745

14. N-Formimino-L-glutamate iminohydrolase, EC 3.5.3.13
   N-Formimino-L-glutamate + H2O <=> N-Formyl-L-glutamate + NH3  (cytosol)
   Genes: mno:Mnod_1040

15. D-erythro-1-(Imidazol-4-yl)glycerol 3-phosphate hydro-lyase, EC 4.2.1.19
   D-erythro-imidazol-glycerol-phosphate => H2O + imidazole acetol-phosphate  (cytosol)
   Genes: caf:AL524_11805

16. 4-imidazolone-5-propanoate amidohydrolase, EC 3.5.2.7
   H2O + 4-Imidazolone-5-propanoate => N-Formimino-L-glutamate  (cytosol)
   Genes: caf:AL524_18750

Subsystem: Histidine metabolism